One subsystem of GCF_964248195.1 (pascalaldo/bigg_models_data), a genome-scale metabolic model of an organism or community that the file does not name: 3 reactions and 3 genes.
The model file names no subsystems; reactions are grouped by the subsystem or pathway that their identifiers have in BiGG, VMH, KEGG or MetaCyc, so a group may be only a fragment of its pathway.

- D-Glyceraldehyde + H+ + NADPH <-> Glycerol + NADP+ in the cytosol. Alcohol dehydrogenase  glycerol  NADP (EC 1.1.1.2, 1.1.1.21, 1.1.1.372, 1.1.1.72), encoded by CLOINNGCF_964248195_12210.
- ATP + Dihydroxyacetone -> ADP + Dihydroxyacetone phosphate + H+ in the cytosol. Dihydroxyacetone kinase (EC 2.7.1.29), encoded by CLOINNGCF_964248195_10875.
- D-Glyceraldehyde + H2O + NAD+ -> (R)-Glycerate + 2 H+ + NADH in the cytosol. D-Glyceraldehyde dehydrogenase (EC 1.2.1.3), encoded by CLOINNGCF_964248195_14115.

Genes: CLOINNGCF_964248195_12210, CLOINNGCF_964248195_10875, CLOINNGCF_964248195_14115

Subsystem: Glycerolipid metabolism